Pathway: Biosynthesis of amino acids - Cupriavidus campinensis
KEGG pathway ccam01230
Organism: Cupriavidus campinensis (Prokaryotes > Bacteria > Betaproteobacteria > Cupriavidus)
Derived from the reference map by orthology, which does not show that the pathway is active here.
Class: Pathway map

This map presents a modular architecture of the biosynthesis pathways of twenty amino acids, which may be viewed as consisting of the core part and its extensions. The core part is the KEGG module for conversion of three-carbon compounds from glyceraldehyde-3P to pyruvate, together with the pathways around serine and glycine. This KEGG module is the most conserved one in the KEGG MODULE database and is found in almost all the completely sequenced genomes. The extensions are the pathways containing the reaction modules RM001, RM033, RM032, and RM002 for biosynthesis of branched-chain amino acids (left) and basic amino acids (bottom), and the pathways for biosynthesis of histidine and aromatic amino acids (top right). It is interesting to note that the so-called essential amino acids that cannot be synthesized in human and other organisms generally appear in these extensions. Furthermore, the bottom extension of basic amino acids appears to be most divergent containing multiple pathways for lysine biosynthesis and multiple gene sets for arginine biosynthesis.

## Valine/isoleucine biosynthesis, pyruvate => valine / 2-oxobutanoate => isoleucine (module M00019, complete in this genome)
1. Pyruvate => (S)-2-Acetolactate. (S)-2-Acetolactate + CO2 <=> 2 Pyruvate (R00226, EC 2.2.1.6). Catalysed by acetolactate synthase I/II/III large subunit: M5D45_04520, M5D45_08130, M5D45_27175, M5D45_27275; acetolactate synthase I/III small subunit: ilvN (M5D45_04525).
2. (S)-2-Acetolactate <=> 3-Hydroxy-3-methyl-2-oxobutanoic acid (R05071, EC 1.1.1.86). Catalysed by ketol-acid reductoisomerase: ilvC (M5D45_04530).
3. 3-Hydroxy-3-methyl-2-oxobutanoic acid => (R)-2,3-Dihydroxy-3-methylbutanoate. (R)-2,3-Dihydroxy-3-methylbutanoate + NADP+ <=> 3-Hydroxy-3-methyl-2-oxobutanoic acid + NADPH + H+ (R04440, EC 1.1.1.86). Catalysed by ketol-acid reductoisomerase: ilvC.
Alternative to steps 2-3: (S)-2-Acetolactate => (R)-2,3-Dihydroxy-3-methylbutanoate. (R)-2,3-Dihydroxy-3-methylbutanoate + NADP+ <=> (S)-2-Acetolactate + NADPH + H+ (R04439, EC 1.1.1.86). Catalysed by ketol-acid reductoisomerase: ilvC.
4. (R)-2,3-Dihydroxy-3-methylbutanoate => 3-Methyl-2-oxobutanoic acid. (R)-2,3-Dihydroxy-3-methylbutanoate <=> 3-Methyl-2-oxobutanoic acid + H2O (R04441, EC 4.2.1.9). Catalysed by dihydroxy-acid dehydratase: ilvD (M5D45_13305).
5. 3-Methyl-2-oxobutanoic acid <=> L-Valine. L-Valine + 2-Oxoglutarate <=> 3-Methyl-2-oxobutanoic acid + L-Glutamate (R01214, EC 2.6.1.42). Catalysed by branched-chain amino acid aminotransferase: M5D45_02695.
6. New starting compound: 2-Oxobutanoate => (S)-2-Aceto-2-hydroxybutanoate. Pyruvate + 2-Oxobutanoate <=> (S)-2-Aceto-2-hydroxybutanoate + CO2 (R08648, EC 2.2.1.6). Catalysed by acetolactate synthase I/II/III large subunit: M5D45_04520, M5D45_08130, M5D45_27175, M5D45_27275; acetolactate synthase I/III small subunit: ilvN.
7. (S)-2-Aceto-2-hydroxybutanoate <=> (R)-3-Hydroxy-3-methyl-2-oxopentanoate (R05069, EC 1.1.1.86). Catalysed by ketol-acid reductoisomerase: ilvC.
8. (R)-3-Hydroxy-3-methyl-2-oxopentanoate => (R)-2,3-Dihydroxy-3-methylpentanoate. (R)-2,3-Dihydroxy-3-methylpentanoate + NADP+ <=> (R)-3-Hydroxy-3-methyl-2-oxopentanoate + NADPH + H+ (R05068, EC 1.1.1.86). Catalysed by ketol-acid reductoisomerase: ilvC.
9. (R)-2,3-Dihydroxy-3-methylpentanoate => (S)-3-Methyl-2-oxopentanoic acid. (R)-2,3-Dihydroxy-3-methylpentanoate <=> (S)-3-Methyl-2-oxopentanoic acid + H2O (R05070, EC 4.2.1.9). Catalysed by dihydroxy-acid dehydratase: ilvD.
10. (S)-3-Methyl-2-oxopentanoic acid <=> L-Isoleucine. L-Isoleucine + 2-Oxoglutarate <=> (S)-3-Methyl-2-oxopentanoic acid + L-Glutamate (R02199, EC 2.6.1.42). Catalysed by branched-chain amino acid aminotransferase: M5D45_02695.

## Lysine biosynthesis, succinyl-DAP pathway, aspartate => lysine (module M00016, complete in this genome)
1. L-Aspartate => 4-Phospho-L-aspartate. ATP + L-Aspartate <=> ADP + 4-Phospho-L-aspartate (R00480, EC 2.7.2.4). Catalysed by aspartate kinase: M5D45_05420.
2. 4-Phospho-L-aspartate => L-Aspartate 4-semialdehyde. L-Aspartate 4-semialdehyde + Orthophosphate + NADP+ <=> 4-Phospho-L-aspartate + NADPH + H+ (R02291, EC 1.2.1.11). Catalysed by aspartate-semialdehyde dehydrogenase: asd (M5D45_11535).
3. L-Aspartate 4-semialdehyde => (2S,4S)-4-Hydroxy-2,3,4,5-tetrahydrodipicolinate. L-Aspartate 4-semialdehyde + Pyruvate <=> (2S,4S)-4-Hydroxy-2,3,4,5-tetrahydrodipicolinate + H2O (R10147, EC 4.3.3.7). Catalysed by 4-hydroxy-tetrahydrodipicolinate synthase: dapA (M5D45_05305), dapA (M5D45_14165), dapA (M5D45_22760), M5D45_28245.
4. (2S,4S)-4-Hydroxy-2,3,4,5-tetrahydrodipicolinate => 2,3,4,5-Tetrahydrodipicolinate. 2,3,4,5-Tetrahydrodipicolinate + NAD+ + H2O <=> (2S,4S)-4-Hydroxy-2,3,4,5-tetrahydrodipicolinate + NADH + H+ (R04198, EC 1.17.1.8). Catalysed by 4-hydroxy-tetrahydrodipicolinate reductase: dapB (M5D45_14240), dapB (M5D45_15085). Alternatively: 2,3,4,5-Tetrahydrodipicolinate + NADP+ + H2O <=> (2S,4S)-4-Hydroxy-2,3,4,5-tetrahydrodipicolinate + NADPH + H+ (R04199, EC 1.17.1.8). Catalysed by 4-hydroxy-tetrahydrodipicolinate reductase: dapB.
5. 2,3,4,5-Tetrahydrodipicolinate => N-Succinyl-2-L-amino-6-oxoheptanedioate. Succinyl-CoA + 2,3,4,5-Tetrahydrodipicolinate + H2O <=> CoA + N-Succinyl-2-L-amino-6-oxoheptanedioate (R04365, EC 2.3.1.117). Catalysed by 2,3,4,5-tetrahydropyridine-2,6-dicarboxylate N-succinyltransferase: dapD (M5D45_08650).
6. N-Succinyl-2-L-amino-6-oxoheptanedioate => N-Succinyl-LL-2,6-diaminoheptanedioate. N-Succinyl-LL-2,6-diaminoheptanedioate + 2-Oxoglutarate <=> N-Succinyl-2-L-amino-6-oxoheptanedioate + L-Glutamate (R04475, EC 2.6.1.17). Catalysed by acetylornithine/N-succinyldiaminopimelate aminotransferase: M5D45_13665; N-succinyldiaminopimelate aminotransferase: dapC (M5D45_08645).
7. N-Succinyl-LL-2,6-diaminoheptanedioate => LL-2,6-Diaminoheptanedioate. N-Succinyl-LL-2,6-diaminoheptanedioate + H2O <=> Succinate + LL-2,6-Diaminoheptanedioate (R02734, EC 3.5.1.18). Catalysed by succinyl-diaminopimelate desuccinylase: dapE (M5D45_08665).
8. LL-2,6-Diaminoheptanedioate <=> meso-2,6-Diaminoheptanedioate (R02735, EC 5.1.1.7). Catalysed by diaminopimelate epimerase: dapF (M5D45_00915).
9. meso-2,6-Diaminoheptanedioate => L-Lysine. meso-2,6-Diaminoheptanedioate <=> L-Lysine + CO2 (R00451, EC 4.1.1.20). Catalysed by diaminopimelate decarboxylase: lysA (M5D45_15525).

## Histidine biosynthesis, PRPP => histidine (module M00026, complete in this genome)
1. 5-Phospho-alpha-D-ribose 1-diphosphate => 1-(5-Phospho-D-ribosyl)-ATP. 1-(5-Phospho-D-ribosyl)-ATP + Diphosphate <=> ATP + 5-Phospho-alpha-D-ribose 1-diphosphate (R01071, EC 2.4.2.17). Catalysed by ATP phosphoribosyltransferase: hisG (M5D45_15380); ATP phosphoribosyltransferase regulatory subunit: M5D45_09995.
2. 1-(5-Phospho-D-ribosyl)-ATP => Phosphoribosyl-AMP. 1-(5-Phospho-D-ribosyl)-ATP + H2O <=> Phosphoribosyl-AMP + Diphosphate (R04035, EC 3.6.1.31). Catalysed by phosphoribosyl-ATP pyrophosphohydrolase: M5D45_15335.
3. Phosphoribosyl-AMP => 5-(5-Phospho-D-ribosylaminoformimino)-1-(5-phosphoribosyl)-imidazole-4-carboxamide. Phosphoribosyl-AMP + H2O <=> 5-(5-Phospho-D-ribosylaminoformimino)-1-(5-phosphoribosyl)-imidazole-4-carboxamide (R04037, EC 3.5.4.19). Catalysed by phosphoribosyl-AMP cyclohydrolase: hisI (M5D45_15340).
4. 5-(5-Phospho-D-ribosylaminoformimino)-1-(5-phosphoribosyl)-imidazole-4-carboxamide <=> N-(5'-Phospho-D-1'-ribulosylformimino)-5-amino-1-(5''-phospho-D-ribosyl)-4-imidazolecarboxamide (R04640, EC 5.3.1.16). Catalysed by phosphoribosylformimino-5-aminoimidazole carboxamide ribotide isomerase: hisA (M5D45_15350).
5. N-(5'-Phospho-D-1'-ribulosylformimino)-5-amino-1-(5''-phospho-D-ribosyl)-4-imidazolecarboxamide => D-erythro-1-(Imidazol-4-yl)glycerol 3-phosphate. N-(5'-Phospho-D-1'-ribulosylformimino)-5-amino-1-(5''-phospho-D-ribosyl)-4-imidazolecarboxamide + L-Glutamine <=> D-erythro-1-(Imidazol-4-yl)glycerol 3-phosphate + 1-(5'-Phosphoribosyl)-5-amino-4-imidazolecarboxamide + L-Glutamate (R04558, EC 4.3.2.10). Catalysed by imidazole glycerol-phosphate synthase subunit HisF: hisF (M5D45_15345); imidazole glycerol-phosphate synthase subunit HisH: hisH (M5D45_15355).
6. D-erythro-1-(Imidazol-4-yl)glycerol 3-phosphate => 3-(Imidazol-4-yl)-2-oxopropyl phosphate. D-erythro-1-(Imidazol-4-yl)glycerol 3-phosphate <=> 3-(Imidazol-4-yl)-2-oxopropyl phosphate + H2O (R03457, EC 4.2.1.19). Catalysed by imidazoleglycerol-phosphate dehydratase: hisB (M5D45_15365).
7. 3-(Imidazol-4-yl)-2-oxopropyl phosphate => L-Histidinol phosphate. L-Histidinol phosphate + 2-Oxoglutarate <=> 3-(Imidazol-4-yl)-2-oxopropyl phosphate + L-Glutamate (R03243, EC 2.6.1.9). Catalysed by histidinol-phosphate aminotransferase: hisC (M5D45_03565), hisC (M5D45_15370).
8. L-Histidinol phosphate => L-Histidinol. L-Histidinol phosphate + H2O <=> L-Histidinol + Orthophosphate (R03013, EC 3.1.3.15). Catalysed by histidinol-phosphatase: M5D45_13930.
9. L-Histidinol => L-Histidinal. L-Histidinol + NAD+ <=> L-Histidinal + NADH + H+ (R03012, EC 1.1.1.23). Catalysed by histidinol dehydrogenase: hisD (M5D45_15375).
10. L-Histidinal => L-Histidine. L-Histidinal + H2O + NAD+ <=> L-Histidine + NADH + H+ (R01163, EC 1.1.1.23). Catalysed by histidinol dehydrogenase: hisD.

## Shikimate pathway, phosphoenolpyruvate + erythrose-4P => chorismate (module M00022, complete in this genome)
1. Phosphoenolpyruvate + D-Erythrose 4-phosphate => 2-Dehydro-3-deoxy-D-arabino-heptonate 7-phosphate. Phosphoenolpyruvate + D-Erythrose 4-phosphate + H2O <=> 2-Dehydro-3-deoxy-D-arabino-heptonate 7-phosphate + Orthophosphate (R01826, EC 2.5.1.54). Catalysed by 3-deoxy-7-phosphoheptulonate synthase: aroG (M5D45_04925).
2. 2-Dehydro-3-deoxy-D-arabino-heptonate 7-phosphate => 3-Dehydroquinate. 2-Dehydro-3-deoxy-D-arabino-heptonate 7-phosphate <=> 3-Dehydroquinate + Orthophosphate (R03083, EC 4.2.3.4). Catalysed by 3-dehydroquinate synthase: aroB (M5D45_15475).
3. 3-Dehydroquinate => 3-Dehydroshikimate. 3-Dehydroquinate <=> 3-Dehydroshikimate + H2O (R03084, EC 4.2.1.10). Catalysed by 3-dehydroquinate dehydratase II: aroQ (M5D45_14405).
4. 3-Dehydroshikimate => Shikimate. Shikimate + NADP+ <=> 3-Dehydroshikimate + NADPH + H+ (R02413, EC 1.1.1.25). Catalysed by shikimate dehydrogenase: aroE (M5D45_14365).
5. Shikimate => Shikimate 3-phosphate. ATP + Shikimate <=> ADP + Shikimate 3-phosphate (R02412, EC 2.7.1.71). Catalysed by shikimate kinase: M5D45_15480.
6. Shikimate 3-phosphate => 5-O-(1-Carboxyvinyl)-3-phosphoshikimate. Phosphoenolpyruvate + Shikimate 3-phosphate <=> Orthophosphate + 5-O-(1-Carboxyvinyl)-3-phosphoshikimate (R03460, EC 2.5.1.19). Catalysed by 3-phosphoshikimate 1-carboxyvinyltransferase: aroA (M5D45_03575).
7. 5-O-(1-Carboxyvinyl)-3-phosphoshikimate => Chorismate. 5-O-(1-Carboxyvinyl)-3-phosphoshikimate <=> Chorismate + Orthophosphate (R01714, EC 4.2.3.5). Catalysed by chorismate synthase: aroC (M5D45_05780).

## Tryptophan biosynthesis, chorismate => tryptophan (module M00023, complete in this genome)
1. Chorismate => Anthranilate. Chorismate + Ammonia <=> Anthranilate + Pyruvate + H2O (R00985, EC 4.1.3.27). Catalysed by anthranilate synthase component I: trpE (M5D45_14945); anthranilate synthase component II: M5D45_14950. Alternatively: Chorismate + L-Glutamine <=> Anthranilate + Pyruvate + L-Glutamate (R00986, EC 4.1.3.27). Catalysed by anthranilate synthase component I: trpE; anthranilate synthase component II: M5D45_14950.
2. Anthranilate => N-(5-Phospho-D-ribosyl)anthranilate. N-(5-Phospho-D-ribosyl)anthranilate + Diphosphate <=> Anthranilate + 5-Phospho-alpha-D-ribose 1-diphosphate (R01073, EC 2.4.2.18). Catalysed by anthranilate phosphoribosyltransferase: trpD (M5D45_14955).
3. N-(5-Phospho-D-ribosyl)anthranilate <=> 1-(2-Carboxyphenylamino)-1-deoxy-D-ribulose 5-phosphate (R03509, EC 5.3.1.24). Catalysed by phosphoribosylanthranilate isomerase: M5D45_11520.
4. 1-(2-Carboxyphenylamino)-1-deoxy-D-ribulose 5-phosphate => Indoleglycerol phosphate. 1-(2-Carboxyphenylamino)-1-deoxy-D-ribulose 5-phosphate <=> Indoleglycerol phosphate + CO2 + H2O (R03508, EC 4.1.1.48). Catalysed by indole-3-glycerol phosphate synthase: trpC (M5D45_14960).
5. Indoleglycerol phosphate => L-Tryptophan. L-Serine + Indoleglycerol phosphate <=> L-Tryptophan + D-Glyceraldehyde 3-phosphate + H2O (R02722, EC 4.2.1.20). Catalysed by tryptophan synthase alpha chain: trpA (M5D45_11505); tryptophan synthase beta chain: trpB (M5D45_11515).

## Ornithine biosynthesis, glutamate => ornithine (module M00028, complete in this genome)
1. L-Glutamate => N-Acetyl-L-glutamate. Acetyl-CoA + L-Glutamate <=> CoA + N-Acetyl-L-glutamate (R00259, EC 2.3.1.1). Catalysed by amino-acid N-acetyltransferase: M5D45_01135; glutamate N-acetyltransferase / amino-acid N-acetyltransferase: argJ (M5D45_14650); amino-acid N-acetyltransferase: argA (M5D45_09935).
2. N-Acetyl-L-glutamate => N-Acetyl-L-glutamate 5-phosphate. ATP + N-Acetyl-L-glutamate <=> ADP + N-Acetyl-L-glutamate 5-phosphate (R02649, EC 2.7.2.8). Catalysed by acetylglutamate kinase: argB (M5D45_00840).
3. N-Acetyl-L-glutamate 5-phosphate => N-Acetyl-L-glutamate 5-semialdehyde. N-Acetyl-L-glutamate 5-semialdehyde + Orthophosphate + NADP+ <=> N-Acetyl-L-glutamate 5-phosphate + NADPH + H+ (R03443, EC 1.2.1.38). Catalysed by N-acetyl-gamma-glutamyl-phosphate reductase: argC (M5D45_00885), argC (M5D45_27650).
4. N-Acetyl-L-glutamate 5-semialdehyde => N-Acetylornithine. N-Acetylornithine + 2-Oxoglutarate <=> N-Acetyl-L-glutamate 5-semialdehyde + L-Glutamate (R02283, EC 2.6.1.11). Catalysed by acetylornithine/N-succinyldiaminopimelate aminotransferase: M5D45_13665.
5. N-Acetylornithine => L-Ornithine. N-Acetylornithine + H2O <=> Acetate + L-Ornithine (R00669, EC 3.5.1.16). Catalysed by acetylornithine deacetylase: argE (M5D45_06315). Alternatively: N-Acetylornithine + L-Glutamate <=> L-Ornithine + N-Acetyl-L-glutamate (R02282, EC 2.3.1.35). Catalysed by glutamate N-acetyltransferase / amino-acid N-acetyltransferase: argJ.

## Glycolysis, core module involving three-carbon compounds (module M00002, complete in this genome)
1. Glycerone phosphate <=> D-Glyceraldehyde 3-phosphate. D-Glyceraldehyde 3-phosphate <=> Glycerone phosphate (R01015, EC 5.3.1.1). Catalysed by triosephosphate isomerase (TIM): tpiA (M5D45_04580).
2. D-Glyceraldehyde 3-phosphate <=> 3-Phospho-D-glyceroyl phosphate. D-Glyceraldehyde 3-phosphate + Orthophosphate + NAD+ <=> 3-Phospho-D-glyceroyl phosphate + NADH + H+ (R01061, EC 1.2.1.12). Catalysed by glyceraldehyde 3-phosphate dehydrogenase (phosphorylating): gap (M5D45_14285).
3. 3-Phospho-D-glyceroyl phosphate <=> 3-Phospho-D-glycerate. ATP + 3-Phospho-D-glycerate <=> ADP + 3-Phospho-D-glyceroyl phosphate (R01512, EC 2.7.2.3). Catalysed by phosphoglycerate kinase: M5D45_02735.
4. 3-Phospho-D-glycerate <=> 2-Phospho-D-glycerate. 2-Phospho-D-glycerate <=> 3-Phospho-D-glycerate (R01518, EC 5.4.2.11). Catalysed by 2,3-bisphosphoglycerate-dependent phosphoglycerate mutase: gpmA (M5D45_01430); 2,3-bisphosphoglycerate-dependent phosphoglycerate mutase: M5D45_02270.
5. 2-Phospho-D-glycerate <=> Phosphoenolpyruvate. 2-Phospho-D-glycerate <=> Phosphoenolpyruvate + H2O (R00658, EC 4.2.1.11). Catalysed by enolase 1/2/3: eno (M5D45_05240), eno (M5D45_07760).
6. Phosphoenolpyruvate => Pyruvate. ATP + Pyruvate <=> ADP + Phosphoenolpyruvate (R00200, EC 2.7.1.40). Catalysed by pyruvate kinase: pyk (M5D45_02740), pyk (M5D45_07765), pyk (M5D45_16695).

## Threonine biosynthesis, aspartate => homoserine => threonine (module M00018, complete in this genome)
1. L-Aspartate => 4-Phospho-L-aspartate. Reaction R00480 (M5D45_05420), as in step 1 of module M00016.
2. 4-Phospho-L-aspartate => L-Aspartate 4-semialdehyde. Reaction R02291 (asd), as in step 2 of module M00016.
3. L-Aspartate 4-semialdehyde => L-Homoserine. L-Homoserine + NAD+ <=> L-Aspartate 4-semialdehyde + NADH + H+ (R01773, EC 1.1.1.3). Catalysed by homoserine dehydrogenase: M5D45_09210. Alternatively: L-Homoserine + NADP+ <=> L-Aspartate 4-semialdehyde + NADPH + H+ (R01775, EC 1.1.1.3). Catalysed by homoserine dehydrogenase: M5D45_09210.
4. L-Homoserine => O-Phospho-L-homoserine. ATP + L-Homoserine <=> ADP + O-Phospho-L-homoserine (R01771, EC 2.7.1.39). Catalysed by homoserine kinase type II: M5D45_12165.
5. O-Phospho-L-homoserine => L-Threonine. O-Phospho-L-homoserine + H2O <=> L-Threonine + Orthophosphate (R01466, EC 4.2.3.1). Catalysed by threonine synthase: thrC (M5D45_09205).

## Pentose phosphate pathway, non-oxidative phase, fructose-6P => ribose-5P (module M00007, complete in this genome)
1. D-Fructose 6-phosphate + D-Glyceraldehyde 3-phosphate <=> D-Erythrose 4-phosphate + D-Xylulose 5-phosphate (R01067, EC 2.2.1.1). Catalysed by transketolase: tkt (M5D45_14290).
2. D-Erythrose 4-phosphate + D-Fructose 6-phosphate <=> Sedoheptulose 7-phosphate + D-Glyceraldehyde 3-phosphate. Sedoheptulose 7-phosphate + D-Glyceraldehyde 3-phosphate <=> D-Erythrose 4-phosphate + D-Fructose 6-phosphate (R08575, EC 2.2.1.2). Catalysed by transaldolase: tal (M5D45_09950).
3. Sedoheptulose 7-phosphate + D-Glyceraldehyde 3-phosphate <=> D-Ribose 5-phosphate + D-Xylulose 5-phosphate (R01641, EC 2.2.1.1). Catalysed by transketolase: tkt.
4. D-Xylulose 5-phosphate <=> D-Ribulose 5-phosphate. D-Ribulose 5-phosphate <=> D-Xylulose 5-phosphate (R01529, EC 5.1.3.1). Catalysed by ribulose-phosphate 3-epimerase: rpe (M5D45_14935).
5. D-Ribulose 5-phosphate <=> D-Ribose 5-phosphate. D-Ribose 5-phosphate <=> D-Ribulose 5-phosphate (R01056, EC 5.3.1.6). Catalysed by ribose 5-phosphate isomerase A: rpiA (M5D45_09945).

## Serine biosynthesis, glycerate-3P => serine (module M00020, complete in this genome)
1. 3-Phospho-D-glycerate <=> 3-Phosphonooxypyruvate. 3-Phospho-D-glycerate + NAD+ <=> 3-Phosphonooxypyruvate + NADH + H+ (R01513, EC 1.1.1.95). Catalysed by D-3-phosphoglycerate dehydrogenase / 2-oxoglutarate reductase: M5D45_17545, M5D45_19290, serA (M5D45_22925).
2. 3-Phosphonooxypyruvate <=> O-Phospho-L-serine. O-Phospho-L-serine + 2-Oxoglutarate <=> 3-Phosphonooxypyruvate + L-Glutamate (R04173, EC 2.6.1.52). Catalysed by phosphoserine aminotransferase: serC (M5D45_03555).
3. O-Phospho-L-serine => L-Serine. O-Phospho-L-serine + H2O <=> L-Serine + Orthophosphate (R00582, EC 3.1.3.3). Catalysed by phosphoserine phosphatase: serB (M5D45_06310).

## Phenylalanine biosynthesis, chorismate => phenylpyruvate => phenylalanine (module M00024, complete in this genome)
1. Chorismate <=> Prephenate (R01715, EC 5.4.99.5). Catalysed by chorismate mutase / prephenate dehydratase: pheA (M5D45_03560).
2. Prephenate => Phenylpyruvate. Prephenate <=> Phenylpyruvate + H2O + CO2 (R01373, EC 4.2.1.51). Catalysed by chorismate mutase / prephenate dehydratase: pheA.
3. Phenylpyruvate => L-Phenylalanine. L-Phenylalanine + 2-Oxoglutarate <=> Phenylpyruvate + L-Glutamate (R00694, EC 2.6.1.1, 2.6.1.57, 2.6.1.9). Catalysed by aspartate aminotransferase: M5D45_20160; histidinol-phosphate aminotransferase: hisC; aromatic-amino-acid transaminase: M5D45_05045, M5D45_26050.

## Tyrosine biosynthesis, chorismate => HPP => tyrosine (module M00025, complete in this genome)
1. Chorismate => Prephenate. Reaction R01715 (pheA), as in step 1 of module M00024.
2. Prephenate => 3-(4-Hydroxyphenyl)pyruvate. Prephenate + NAD+ <=> 3-(4-Hydroxyphenyl)pyruvate + CO2 + NADH + H+ (R01728, EC 1.3.1.12). Catalysed by prephenate dehydrogenase: M5D45_03570.
3. 3-(4-Hydroxyphenyl)pyruvate => L-Tyrosine. L-Tyrosine + 2-Oxoglutarate <=> 3-(4-Hydroxyphenyl)pyruvate + L-Glutamate (R00734, EC 2.6.1.1, 2.6.1.57, 2.6.1.9). Catalysed by aspartate aminotransferase: M5D45_20160; histidinol-phosphate aminotransferase: hisC; aromatic-amino-acid transaminase: M5D45_05045, M5D45_26050.

## Citrate cycle, first carbon oxidation, oxaloacetate => 2-oxoglutarate (module M00010, complete in this genome)
1. Oxaloacetate + Acetyl-CoA => Citrate. Citrate + CoA <=> Acetyl-CoA + H2O + Oxaloacetate (R00351, EC 2.3.3.1, 2.3.3.5). Catalysed by citrate synthase: M5D45_05675, gltA (M5D45_11605), M5D45_25725; 2-methylcitrate synthase: prpC (M5D45_08355).
2. Citrate => Isocitrate. Citrate <=> cis-Aconitate + H2O (R01325, EC 4.2.1.3). Catalysed by aconitate hydratase 2 / 2-methylisocitrate dehydratase: acnB (M5D45_19275); aconitate hydratase A / 2-methylisocitrate dehydratase: acnA (M5D45_11655). Then: Isocitrate <=> cis-Aconitate + H2O (R01900, EC 4.2.1.3). Catalysed by aconitate hydratase 2 / 2-methylisocitrate dehydratase: acnB; aconitate hydratase A / 2-methylisocitrate dehydratase: acnA. Alternatively: Citrate <=> Isocitrate (R01324, EC 4.2.1.3). Catalysed by aconitate hydratase 2 / 2-methylisocitrate dehydratase: acnB; aconitate hydratase A / 2-methylisocitrate dehydratase: acnA.
3. Isocitrate => 2-Oxoglutarate. Isocitrate + NADP+ <=> Oxalosuccinate + NADPH + H+ (R01899, EC 1.1.1.42). Catalysed by isocitrate dehydrogenase: icd (M5D45_13835), M5D45_18905. Then: Oxalosuccinate <=> 2-Oxoglutarate + CO2 (R00268, EC 1.1.1.42). Catalysed by isocitrate dehydrogenase: icd, M5D45_18905. Alternatively: Isocitrate + NADP+ <=> 2-Oxoglutarate + CO2 + NADPH + H+ (R00267, EC 1.1.1.42). Catalysed by isocitrate dehydrogenase: icd, M5D45_18905.

## Proline biosynthesis, glutamate => proline (module M00015, complete in this genome)
1. L-Glutamate => L-Glutamyl 5-phosphate. ATP + L-Glutamate <=> ADP + L-Glutamyl 5-phosphate (R00239, EC 2.7.2.11). Catalysed by glutamate 5-kinase: proB (M5D45_14570).
2. L-Glutamyl 5-phosphate => L-Glutamate 5-semialdehyde. L-Glutamate 5-semialdehyde + Orthophosphate + NADP+ <=> L-Glutamyl 5-phosphate + NADPH + H+ (R03313, EC 1.2.1.41). Catalysed by glutamate-5-semialdehyde dehydrogenase: M5D45_14220.
3. L-Glutamate 5-semialdehyde => (S)-1-Pyrroline-5-carboxylate. L-Glutamate 5-semialdehyde <=> (S)-1-Pyrroline-5-carboxylate + H2O (R03314). Non-enzymatic.
4. (S)-1-Pyrroline-5-carboxylate => L-Proline. L-Proline + NADP+ <=> (S)-1-Pyrroline-5-carboxylate + NADPH + H+ (R01251, EC 1.5.1.2). Catalysed by pyrroline-5-carboxylate reductase: proC (M5D45_14050).

## Arginine biosynthesis, ornithine => arginine (module M00844, complete in this genome)
1. Carbamoyl phosphate + L-Ornithine => L-Citrulline. Carbamoyl phosphate + L-Ornithine <=> Orthophosphate + L-Citrulline (R01398, EC 2.1.3.3). Catalysed by ornithine carbamoyltransferase: argF (M5D45_13870).
2. L-Citrulline + L-Aspartate => N-(L-Arginino)succinate. ATP + L-Citrulline + L-Aspartate <=> AMP + Diphosphate + N-(L-Arginino)succinate (R01954, EC 6.3.4.5). Catalysed by argininosuccinate synthase: argG (M5D45_18275).
3. N-(L-Arginino)succinate => L-Arginine + Fumarate. N-(L-Arginino)succinate <=> Fumarate + L-Arginine (R01086, EC 4.3.2.1). Catalysed by argininosuccinate lyase: argH (M5D45_13000), argH (M5D45_22955).

## Methionine biosynthesis, aspartate => homoserine => methionine (module M00017, partly present)
1. L-Aspartate => 4-Phospho-L-aspartate. Reaction R00480 (M5D45_05420), as in step 1 of module M00016.
2. 4-Phospho-L-aspartate => L-Aspartate 4-semialdehyde. Reaction R02291 (asd), as in step 2 of module M00016.
3. L-Aspartate 4-semialdehyde => L-Homoserine. Reaction R01773 (M5D45_09210), as in step 3 of module M00018. Alternatively: Reaction R01775 (M5D45_09210), as in step 3 of module M00018.
4. L-Homoserine => O-Succinyl-L-homoserine. Succinyl-CoA + L-Homoserine <=> CoA + O-Succinyl-L-homoserine (R01777, EC 2.3.1.46). Catalysed by homoserine O-acetyltransferase/O-succinyltransferase: M5D45_00855.
5. O-Succinyl-L-homoserine => L-Cystathionine. Reaction R03260. No gene is listed for this step.
6. From the product of step 3: L-Homoserine => O-Phospho-L-homoserine. Reaction R01771 (M5D45_12165), as in step 4 of module M00018.
7. O-Phospho-L-homoserine => L-Cystathionine. Reaction R13363. No gene is listed for this step.
8. L-Cystathionine => L-Homocysteine. L-Cystathionine + H2O <=> L-Homocysteine + Ammonia + Pyruvate (R01286, EC 4.4.1.13). Catalysed by cysteine-S-conjugate beta-lyase: M5D45_06290, metC (M5D45_19925); cysteine-S-conjugate beta-lyase: M5D45_24690.
9. L-Homocysteine => L-Methionine. 5-Methyltetrahydrofolate + L-Homocysteine <=> Tetrahydrofolate + L-Methionine (R00946, EC 2.1.1.13). Catalysed by 5-methyltetrahydrofolate--homocysteine methyltransferase: M5D45_00535, metH (M5D45_00540). Alternatively: 5-Methyltetrahydropteroyltri-L-glutamate + L-Homocysteine <=> Tetrahydropteroyltri-L-glutamate + L-Methionine (R04405, EC 2.1.1.14). Catalysed by 5-methyltetrahydropteroyltriglutamate--homocysteine methyltransferase: metE (M5D45_22780).

## Isoleucine biosynthesis, pyruvate => 2-oxobutanoate (module M00535, partly present)
1. Pyruvate => (R)-2-Methylmalate. Reaction R07399. No gene is listed for this step.
2. (R)-2-Methylmalate => 2-Methylmaleate. (R)-2-Methylmalate <=> 2-Methylmaleate + H2O (R03896, EC 4.2.1.35). Catalysed by 3-isopropylmalate/(R)-2-methylmalate dehydratase large subunit: leuC (M5D45_06815), leuC (M5D45_11555), M5D45_18015, M5D45_20150, M5D45_20490, leuC (M5D45_22535); 3-isopropylmalate/(R)-2-methylmalate dehydratase small subunit: leuD (M5D45_11545), M5D45_18010, M5D45_20495, leuD (M5D45_22530).
3. 2-Methylmaleate => D-erythro-3-Methylmalate. 2-Methylmaleate + H2O <=> D-erythro-3-Methylmalate (R03898, EC 4.2.1.35). Catalysed by 3-isopropylmalate/(R)-2-methylmalate dehydratase large subunit: leuC, M5D45_18015, M5D45_20150, M5D45_20490; 3-isopropylmalate/(R)-2-methylmalate dehydratase small subunit: leuD, M5D45_18010, M5D45_20495.
4. D-erythro-3-Methylmalate => 2-Oxobutanoate. 2-Oxobutanoate + CO2 + NADH + H+ <=> D-erythro-3-Methylmalate + NAD+ (R00994, EC 1.1.1.85). Catalysed by 3-isopropylmalate dehydrogenase: leuB (M5D45_11540).

## Further reactions
N-Acetyl-L-citrulline => L-Citrulline. N-Acetyl-L-citrulline + H2O <=> Acetate + L-Citrulline (R09107, EC 3.5.1.16). Catalysed by acetylornithine deacetylase: argE.
L-Threonine => 2-Oxobutanoate. L-Threonine <=> 2-Oxobutanoate + Ammonia (R00996, EC 4.3.1.19). Catalysed by threonine dehydratase: ilvA (M5D45_01875).
L-Methionine => S-Adenosyl-L-methionine. Orthophosphate + Diphosphate + S-Adenosyl-L-methionine <=> ATP + L-Methionine + H2O (R00177, EC 2.5.1.6). Catalysed by S-adenosylmethionine synthetase: metK (M5D45_00930).
S-Adenosyl-L-homocysteine => S-Ribosyl-L-homocysteine. S-Adenosyl-L-homocysteine + H2O <=> S-Ribosyl-L-homocysteine + Adenine (R00194, EC 3.2.2.9). Catalysed by adenosylhomocysteine nucleosidase: M5D45_15025.
L-Arginine => L-Ornithine + Urea. L-Arginine + H2O <=> L-Ornithine + Urea (R00551, EC 3.5.3.1). Catalysed by arginase: rocF (M5D45_26950).
D-Fructose 1,6-bisphosphate <=> D-Glyceraldehyde 3-phosphate. D-Fructose 1,6-bisphosphate <=> Glycerone phosphate + D-Glyceraldehyde 3-phosphate (R01068, EC 4.1.2.13). Catalysed by fructose-bisphosphate aldolase, class I: M5D45_25255; fructose-bisphosphate aldolase, class II: fba (M5D45_02745).
Prephenate => L-Arogenate. Oxaloacetate + L-Arogenate <=> L-Aspartate + Prephenate (R01731, EC 2.6.1.57). Catalysed by aromatic-amino-acid transaminase: M5D45_05045, M5D45_26050.
L-Arogenate => L-Phenylalanine. L-Arogenate <=> L-Phenylalanine + H2O + CO2 (R00691, EC 4.2.1.51). Catalysed by chorismate mutase / prephenate dehydratase: pheA.
L-Serine => O-Acetyl-L-serine. L-Serine + Acetyl-CoA <=> O-Acetyl-L-serine + CoA (R00586, EC 2.3.1.30). Catalysed by serine O-acetyltransferase: cysE (M5D45_05375), M5D45_19475.
D-Ribose 5-phosphate => 5-Phospho-alpha-D-ribose 1-diphosphate. ATP + D-Ribose 5-phosphate <=> AMP + 5-Phospho-alpha-D-ribose 1-diphosphate (R01049, EC 2.7.6.1). Catalysed by ribose-phosphate pyrophosphokinase: M5D45_01630.
3-Methyl-2-oxobutanoic acid => alpha-Isopropylmalate. alpha-Isopropylmalate + CoA <=> Acetyl-CoA + 3-Methyl-2-oxobutanoic acid + H2O (R01213, EC 2.3.3.13). Catalysed by 2-isopropylmalate synthase: M5D45_04550, leuA (M5D45_18115).
alpha-Isopropylmalate => (2R,3S)-3-Isopropylmalate. (2R,3S)-3-Isopropylmalate <=> alpha-Isopropylmalate (R10170, EC 4.2.1.33). Catalysed by 3-isopropylmalate/(R)-2-methylmalate dehydratase large subunit: leuC, M5D45_18015, M5D45_20150, M5D45_20490; 3-isopropylmalate/(R)-2-methylmalate dehydratase small subunit: leuD, M5D45_18010, M5D45_20495.
(2R,3S)-3-Isopropylmalate => 4-Methyl-2-oxopentanoate. (2R,3S)-3-Isopropylmalate + NAD+ <=> 4-Methyl-2-oxopentanoate + CO2 + NADH + H+ (R10052, EC 1.1.1.85). Catalysed by 3-isopropylmalate dehydrogenase: leuB.
L-Aspartate <=> Oxaloacetate. L-Aspartate + 2-Oxoglutarate <=> Oxaloacetate + L-Glutamate (R00355, EC 2.6.1.1). Catalysed by aspartate aminotransferase: M5D45_20160.
L-Aspartate => L-Alanine. L-Aspartate <=> L-Alanine + CO2 (R00397, EC 4.1.1.12). Catalysed by aspartate 4-decarboxylase: M5D45_13465, M5D45_13595.
L-Glutamine => L-Glutamate. 2 L-Glutamate + NADP+ <=> L-Glutamine + 2-Oxoglutarate + NADPH + H+ (R00114, EC 1.4.1.13). Catalysed by glutamate synthase (NADPH) large chain: M5D45_15460; glutamate synthase (NADPH) small chain: M5D45_15455.
L-Threonine <=> Glycine. L-Threonine <=> Glycine + Acetaldehyde (R00751, EC 4.1.2.48). Catalysed by threonine aldolase: M5D45_12200.
Glycine <=> L-Serine. 5,10-Methylenetetrahydrofolate + Glycine + H2O <=> Tetrahydrofolate + L-Serine (R00945, EC 2.1.2.1). Catalysed by glycine hydroxymethyltransferase: M5D45_12570.
L-Serine => Pyruvate. L-Serine <=> Pyruvate + Ammonia (R00220, EC 4.3.1.17, 4.3.1.19). Catalysed by L-serine dehydratase: M5D45_17005; threonine dehydratase: ilvA.
L-Ornithine => L-Proline. L-Ornithine <=> L-Proline + Ammonia (R00671, EC 4.3.1.12). Catalysed by ornithine cyclodeaminase: M5D45_03150.
2-Oxoglutarate <=> L-Glutamate. L-Alanine + 2-Oxoglutarate <=> Pyruvate + L-Glutamate (R00258, EC 2.6.1.2). Catalysed by alanine-synthesizing transaminase: M5D45_09215.
(S)-1-Pyrroline-5-carboxylate => L-Proline. L-Proline + NAD+ <=> (S)-1-Pyrroline-5-carboxylate + NADH + H+ (R01248, EC 1.5.1.2). Catalysed by pyrroline-5-carboxylate reductase: proC.
L-Phenylalanine => L-Tyrosine. Tetrahydrobiopterin + L-Phenylalanine + Oxygen <=> Dihydrobiopterin + L-Tyrosine + H2O (R01795, EC 1.14.16.1). Catalysed by phenylalanine-4-hydroxylase: phhA (M5D45_17300).
O-Acetyl-L-serine => S-Sulfo-L-cysteine. O-Acetyl-L-serine + Thiosulfate <=> S-Sulfo-L-cysteine + Acetate (R03132, EC 2.5.1.144). Catalysed by S-sulfo-L-cysteine synthase (O-acetyl-L-serine-dependent): cysM (M5D45_03635).
L-Histidinol => L-Histidine. L-Histidinol + 2 NAD+ + H2O <=> L-Histidine + 2 NADH + 2 H+ (R01158, EC 1.1.1.23). Catalysed by histidinol dehydrogenase: hisD.
L-Leucine <=> 4-Methyl-2-oxopentanoate. L-Leucine + 2-Oxoglutarate <=> 4-Methyl-2-oxopentanoate + L-Glutamate (R01090, EC 2.6.1.42). Catalysed by branched-chain amino acid aminotransferase: M5D45_02695.

## Modules complete in this genome
Valine/isoleucine biosynthesis, pyruvate => valine / 2-oxobutanoate => isoleucine (M00019)
Serine biosynthesis, glycerate-3P => serine (M00020)
Shikimate pathway, phosphoenolpyruvate + erythrose-4P => chorismate (M00022)
Tryptophan biosynthesis, chorismate => tryptophan (M00023)
Phenylalanine biosynthesis, chorismate => phenylpyruvate => phenylalanine (M00024)
Tyrosine biosynthesis, chorismate => HPP => tyrosine (M00025)
Histidine biosynthesis, PRPP => histidine (M00026)
Ornithine biosynthesis, glutamate => ornithine (M00028)
Citrate cycle, first carbon oxidation, oxaloacetate => 2-oxoglutarate (M00010)
Glycolysis, core module involving three-carbon compounds (M00002)
PRPP biosynthesis, ribose-5P => PRPP (M00005)
Pentose phosphate pathway, non-oxidative phase, fructose-6P => ribose-5P (M00007)
Proline biosynthesis, glutamate => proline (M00015)
Lysine biosynthesis, succinyl-DAP pathway, aspartate => lysine (M00016)
Threonine biosynthesis, aspartate => homoserine => threonine (M00018)
Isoleucine biosynthesis, threonine => 2-oxobutanoate => isoleucine (M00570)
Leucine biosynthesis, 2-oxoisovalerate => 2-oxoisocaproate (M00432)
Arginine biosynthesis, ornithine => arginine (M00844)
